A KEGG organism pathway
Organism: Streptococcus pyogenes A20 (serotype M1) (Prokaryotes > Bacteria > Bacilli > Streptococcus)
Genes are placed on KEGG's reference pathway by orthology. The organism may not use every step.

Reactions:
* NADPH + Glutathione disulfide => NADP+ + Glutathione. 2 Glutathione + NADP+ <=> Glutathione disulfide + NADPH + H+ (R00115, EC 1.8.1.7). Catalysed by glutathione reductase (NADPH): gor (A20_0671).
* Glutathione => Glutathione disulfide. Hydrogen peroxide + 2 Glutathione <=> Glutathione disulfide + 2 H2O (R00274, EC 1.11.1.9). Catalysed by glutathione peroxidase: gpo (A20_0545c).
* Cys-Gly => Glycine + L-Cysteine. Cys-Gly + H2O <=> L-Cysteine + Glycine (R00899, EC 3.4.11.2). Catalysed by aminopeptidase N: pepN (A20_0985c).
* RX + Glutathione => R-S-Glutathione. RX + Glutathione <=> Halide + R-S-Glutathione (R03522, EC 2.5.1.18). Catalysed by glutathione S-transferase: gst (A20_0763).
* R-S-Cysteinylglycine => S-Substituted L-cysteine + Glycine. R-S-Cysteinylglycine + H2O <=> S-Substituted L-cysteine + Glycine (R04951, EC 3.4.11.2). Catalysed by aminopeptidase N: pepN.

Name of this pathway: Glutathione metabolism - Streptococcus pyogenes A20 (serotype M1)
KEGG pathway spya00480
Class: Metabolism > Metabolism of other amino acids
